Valine, leucine and isoleucine biosynthesis in Sinorhizobium medicae WSM419
Subsystem of KBase model GCF_000017145.1, a genome-scale metabolic model of Sinorhizobium medicae WSM419. It holds 8 reactions and 6 genes.
The model file names no subsystems; reactions are grouped by the subsystem or pathway that their identifiers have in BiGG, VMH, KEGG or MetaCyc, so a group may be only a fragment of its pathway.

1. acetyl-CoA:3-methyl-2-oxobutanoate C-acetyltransferase (thioester-hydrolysing, carboxymethyl-forming) (rxn00902_c0), EC 2.3.3.13, 4.1.3.12
   H2O + Acetyl-CoA + 3-Methyl-2-oxobutanoate -> CoA + H+ + 2-Isopropylmalate  (cytosol)
   Genes: Smed_2287
   KEGG R01213

2. 2-Isopropylmalate hydro-lyase (rxn02789_c0), EC 4.2.1.33
   2-Isopropylmalate <-> H2O + 2-Isopropylmaleate  (cytosol)
   Genes: Smed_3028 or Smed_3059 or (Smed_3028 and Smed_3059)
   KEGG R03968

3. 3-Isopropylmalate hydro-lyase (rxn02811_c0), EC 4.2.1.33
   3-Isopropylmalate <-> H2O + 2-Isopropylmaleate  (cytosol)
   Genes: Smed_3028 or Smed_3059 or (Smed_3028 and Smed_3059)
   KEGG R04001

4. (S)-2-Aceto-2-hydroxybutanoate:NADP+ oxidoreductase (isomerizing) (rxn03436_c0), EC 1.1.1.86, 5.4.99.3
   2-Aceto-2-hydroxybutanoate <-> (R)-3-Hydroxy-3-methyl-2-oxopentanoate  (cytosol)
   Genes: Smed_1962
   KEGG R05069

5. (R)-2,3-Dihydroxy-3-methylpentanoate:NADP+ oxidoreductase (isomerizing) (rxn03435_c0), EC 1.1.1.86
   NADP + 2,3-Dihydroxy-3-methylvalerate <-> NADPH + H+ + (R)-3-Hydroxy-3-methyl-2-oxopentanoate  (cytosol)
   Genes: Smed_1962
   KEGG R05068

6. 3-Isopropylmalate:NAD+ oxidoreductase (rxn03062_c0), EC 1.1.1.85
   NAD + 3-Isopropylmalate <-> NADH + H+ + 2-isopropyl-3-oxosuccinate  (cytosol)
   Genes: Smed_3178
   KEGG R04426

7. (R)-2,3-Dihydroxy-3-methylpentanoate hydro-lyase (rxn03437_c0), EC 4.2.1.9
   2,3-Dihydroxy-3-methylvalerate -> H2O + 3MOP  (cytosol)
   Genes: Smed_2723
   KEGG R05070

8. (R)-2,3-Dihydroxy-3-methylbutanoate:NADP+ oxidoreductase (isomerizing) (rxn03068_c0), EC 1.1.1.86
   NADP + 2,3-Dihydroxy-isovalerate <-> NADPH + H+ + 2-Oxo-3-hydroxyisovalerate  (cytosol)
   Genes: Smed_1962
   KEGG R04440